One subsystem of 267747.3 (emmamglass/PATHGENN), a genome-scale metabolic model of Cutibacterium acnes KPA171202: 13 reactions and 10 genes.
The model file names no subsystems; reactions are grouped by the subsystem or pathway that their identifiers have in BiGG, VMH, KEGG or MetaCyc, so a group may be only a fragment of its pathway.
Identifiers like pac:PPA1068 are KEGG genes, often of other species, which seem to stand in for this genome's matching genes.

1. L-Tryptophan Indole-Lyase (Deaminating; Pyruvate-Forming), EC 4.1.99.1
   L-Tryptophan + H2O <=> indol + NH3 + Pyruvate  (cytosol)
   Genes: pac:PPA1068

2. Tryptamine:Oxygen Oxidoreductase(Deaminating), EC 1.4.3.22, 1.4.3.4, 1.4.3.6
   Tryptamine + H2O + O2 => Indoleacetaldehyde + NH3 + H2O2  (cytosol)
   Genes: pad:TIIST44_05945

3. Indole-3-acetaldehyde:NAD+ oxidoreductase, EC 1.2.1.3
   H2O + NAD + Indoleacetaldehyde <=> NADH + 2 H+ + Indoleacetate  (cytosol)
   Genes: sld:T261_0279

4. Serotonin Oxidase, EC 1.4.3.4
   Serotonin + H2O + O2 => 5-Hydroxyindoleacetaldehyde + NH3 + H2O2  (cytosol)
   Genes: pad:TIIST44_05945

5. 5-Hydroxyindoleacetaldehyde:NAD+ oxidoreductase, EC 1.2.1.3
   H2O + NAD + 5-Hydroxyindoleacetaldehyde <=> 5-Hydroxyindoleacetate + NADH + 2 H+  (cytosol)
   Genes: sld:T261_0279

6. 3-Hydroxykynurenamine:Oxygen Oxidoreductase(Deaminating)(Flavin-Containing), EC 1.4.3.4
   3-Hydroxykynurenamine + O2 => Quinoline-4,8-diol + NH3 + H2O2  (cytosol)
   Genes: pad:TIIST44_05945

7. 5-Hydroxykynurenamine:Oxygen Oxidoreductase(Deaminating)(Flavin-Containing), EC 1.4.3.4
   5-Hydroxykynurenamine + O2 => Quinoline-4,6-diol + NH3 + H2O2  (cytosol)
   Genes: pad:TIIST44_05945

8. Indole Acetamide Hydrolase, EC 3.5.1.4
   Indole-3-acetamide + H2O => Indoleacetate + NH3  (cytosol)
   Genes: vei:Veis_0353 or pcn:TIB1ST10_10440 or bsed:DN745_04490 or lagg:B0E33_10030

9. 2-Oxoadipate Dehydrogenase Complex, EC 1.2.4.2, 1.8.1.4, 2.3.1.61
   2-Oxoadipate + NAD + CoA <=> Glutaryl-CoA + NADH + CO2  (cytosol)
   Genes: pac:PPA1261

10. Hydorogen-peroxide:hydrogen-peroxide oxidoreductase, EC 1.11.1.21, 1.11.1.6
   2 3-Hydroxyanthranilate + 4 O2 => 2 O2- + Cinnavalininate + 2 H2O2 + 2 H+  (cytosol)
   Genes: pac:PPA0097

11. Arylformamidase, EC 3.5.1.9
   N-Formylkynurenine + H2O <=> L-Kynurenine + Formate + H+  (cytosol)
   Genes: vpe:Varpa_1674

12. Aryl-formylamine amidohydrolase, EC 3.5.1.9
   5-Hydroxy-N-formylkynurenine + H2O <=> 5-Hydroxykynurenine + Formate + H+  (cytosol)
   Genes: vpe:Varpa_1674

13. N-Formylanthranilate amidohydrolase, EC 3.5.1.9
   Formylanthranilate + H2O <=> Formate + H+ + Anthranilate  (cytosol)
   Genes: vpe:Varpa_1674

Genes: pac:PPA1068, pad:TIIST44_05945, vei:Veis_0353, pcn:TIB1ST10_10440, bsed:DN745_04490, lagg:B0E33_10030, pac:PPA1261, pac:PPA0097, vpe:Varpa_1674, sld:T261_0279

Subsystem: Tryptophan metabolism